Lactobacillus acidophilus strain L-55 (Tjmoutinho/Lactobacillus): Pyrimidine metabolism
Organism: Lactobacillus acidophilus
36 reactions and 36 genes.
The model file names no subsystems; reactions are grouped by the subsystem or pathway that their identifiers have in BiGG, VMH, KEGG or MetaCyc, so a group may be only a fragment of its pathway.

- ATP + CMP + H+ <=> ADP + CDP in the cytosol. ATP:CMP phosphotransferase (EC 2.7.4.14, 2.7.4.25), encoded by 1579__SBML_DOT8SBML_DOT__peg_._486.
- CDP + trdrd => H2O + dCDP + trdox in the cytosol. 2'-Deoxycytidine diphosphate:oxidized-thioredoxin 2'-oxidoreductase (EC 1.17.4.1), encoded by 1579__SBML_DOT8SBML_DOT__peg_._1546 and 1579__SBML_DOT8SBML_DOT__peg_._1547.
- ATP + H+ + dCMP <=> ADP + dCDP in the cytosol. ATP:dCMP phosphotransferase (EC 2.7.4.14, 2.7.4.25), encoded by 1579__SBML_DOT8SBML_DOT__peg_._486.
- NADPH + H+ + trdox <=> NADP + trdrd in the cytosol. NADPH:oxidized-thioredoxin oxidoreductase (EC 1.6.4.5, 1.8.1.9), encoded by 1579__SBML_DOT8SBML_DOT__peg_._1718 or 1579__SBML_DOT8SBML_DOT__peg_._1945 or 1579__SBML_DOT8SBML_DOT__peg_._222.
- CTP + trdrd => H2O + dCTP + trdox in the cytosol. 2'-Deoxyuridine 5'-triphosphate:oxydized-thioredoxin 2'-oxidoreductase (EC 1.17.4.2), encoded by 1579__SBML_DOT8SBML_DOT__peg_._1240.
- UTP + trdrd => H2O + dUTP + trdox in the cytosol. 2'-Deoxyuridine 5'-triphosphate:oxydized-thioredoxin 2'-oxidoreductase (EC 1.17.4.2), encoded by 1579__SBML_DOT8SBML_DOT__peg_._1240.
- H2O + dUTP => PPi + 2 H+ + dUMP in the cytosol. dUTP nucleotidohydrolase (EC 3.6.1.19, 3.6.1.23), encoded by 1579__SBML_DOT8SBML_DOT__peg_._893.
- ATP + Deoxyuridine <=> ADP + H+ + dUMP in the cytosol. ATP:deoxyuridine 5'-phosphotransferase (EC 2.7.1.21), encoded by 1579__SBML_DOT8SBML_DOT__peg_._305.
- ATP + H+ + dUMP <=> ADP + dUDP in the cytosol. ATP:dUMP phosphotransferase (EC 2.7.4.4, 2.7.4.9), encoded by 1579__SBML_DOT8SBML_DOT__peg_._1400.
- 5-10-Methylenetetrahydrofolate + dUMP => dTMP + Dihydrofolate in the cytosol. 5,10-Methylenetetrahydrofolate:dUMP C-methyltransferase (EC 2.1.1.45), encoded by 1579__SBML_DOT8SBML_DOT__peg_._425.
- ATP + Thymidine <=> ADP + H+ + dTMP in the cytosol. ATP:thymidine 5'-phosphotransferase (EC 2.7.1.21), encoded by 1579__SBML_DOT8SBML_DOT__peg_._305.
- ATP + H+ + dTMP <=> ADP + dTDP in the cytosol. ATP:dTMP phosphotransferase (EC 2.7.4.12, 2.7.4.13, 2.7.4.9), encoded by 1579__SBML_DOT8SBML_DOT__peg_._1775.
- UDP + trdrd => H2O + dUDP + trdox in the cytosol. 2'-Deoxyuridine 5'-diphosphate:oxidized-thioredoxin 2'-oxidoreductase (EC 1.17.4.1), encoded by 1579__SBML_DOT8SBML_DOT__peg_._1546 and 1579__SBML_DOT8SBML_DOT__peg_._1547.
- H2O + H+ + dCMP => NH3 + dUMP in the cytosol. dCMP aminohydrolase (EC 3.5.4.12), encoded by 1579__SBML_DOT8SBML_DOT__peg_._1194.
- PRPP + Orotate => PPi + H+ + Orotidylic acid in the cytosol. Orotidine-5'-phosphate:diphosphate phospho-alpha-D-ribosyl-transferase (EC 2.4.2.10), encoded by 1579__SBML_DOT8SBML_DOT__peg_._1342 or 1579__SBML_DOT8SBML_DOT__peg_._1005.
- H+ + Orotidylic acid => CO2 + UMP in the cytosol. orotidine-5'-phosphate carboxy-lyase (UMP-forming) (EC 4.1.1.23), encoded by 1579__SBML_DOT8SBML_DOT__peg_._1343.
- GTP + Uridine <=> GDP + H+ + UMP in the cytosol. GTP:uridine 5'-phosphotransferase (EC 2.7.1.48), encoded by 1579__SBML_DOT8SBML_DOT__peg_._123.
- ATP + H+ + UMP <=> ADP + UDP in the cytosol. ATP:UMP phosphotransferase (EC 2.7.4.14, 2.7.4.22, 2.7.4.4), encoded by 1579__SBML_DOT8SBML_DOT__peg_._928 or 1579__SBML_DOT8SBML_DOT__peg_._1400.
- ATP + Uridine <=> ADP + H+ + UMP in the cytosol. ATP:uridine 5'-phosphotransferase (EC 2.7.1.48), encoded by 1579__SBML_DOT8SBML_DOT__peg_._123.
- ITP + Uridine <=> H+ + IDP + UMP in the cytosol. ITP:uridine 5'-phosphotransferase (EC 2.7.1.48), encoded by 1579__SBML_DOT8SBML_DOT__peg_._123.
- ITP + Cytidine <=> CMP + H+ + IDP in the cytosol. ITP:cytidine 5'-phosphotransferase (EC 2.7.1.48), encoded by 1579__SBML_DOT8SBML_DOT__peg_._486.
- H2O + S-Dihydroorotate <=> H+ + N-Carbamoyl-L-aspartate in the cytosol. (S)-Dihydroorotate amidohydrolase (EC 3.5.2.3), encoded by 1579__SBML_DOT8SBML_DOT__peg_._1347.
- GTP + Cytidine <=> GDP + CMP + H+ in the cytosol. GTP:cytidine 5'-phosphotransferase (EC 2.7.1.-, 2.7.1.48), encoded by 1579__SBML_DOT8SBML_DOT__peg_._123.
- H2O + 2',3'-Cyclic CMP => H+ + 3'-CMP in the cytosol. 2',3'-Cyclic CMP 3'-nucleotidohydrolase (EC 3.1.4.16), encoded by 1579__SBML_DOT8SBML_DOT__peg_._473.
- H2O + 2',3'-Cyclic UMP => H+ + 3'-UMP in the cytosol. 2',3'-Cyclic UMP 3'-nucleotidohydrolase (EC 3.1.4.16), encoded by 1579__SBML_DOT8SBML_DOT__peg_._473.
- H2O + ATP + L-Glutamine + UTP => ADP + Phosphate + L-Glutamate + CTP + 2 H+ in the cytosol. UTP:L-glutamine amido-ligase (ADP-forming) (EC 6.3.4.2), encoded by 1579__SBML_DOT8SBML_DOT__peg_._1171.
- ATP + NH3 + UTP <=> ADP + Phosphate + CTP + 2 H+ in the cytosol. UTP:ammonia ligase(ADP-forming) (EC 6.3.4.2), encoded by 1579__SBML_DOT8SBML_DOT__peg_._1171.
- H2O + 2 ATP + L-Glutamine + H2CO3 => 2 ADP + Phosphate + L-Glutamate + 2 H+ + Carbamoylphosphate in the cytosol. hydrogen-carbonate:L-glutamine amido-ligase (ADP-forming, carbamate-phosphorylating) (EC 6.3.5.5), encoded by (1579__SBML_DOT8SBML_DOT__peg_._1348 or 1579__SBML_DOT8SBML_DOT__peg_._720) and (1579__SBML_DOT8SBML_DOT__peg_._1349 or 1579__SBML_DOT8SBML_DOT__peg_._719).
- L-Aspartate + Carbamoylphosphate => Phosphate + H+ + N-Carbamoyl-L-aspartate in the cytosol. Carbamoyl-phosphate:L-aspartate carbamoyltransferase (EC 2.1.3.2), encoded by 1579__SBML_DOT8SBML_DOT__peg_._1346.
- ATP + Cytidine <=> ADP + CMP + H+ in the cytosol. ATP:cytidine 5'-phosphotransferase (EC 2.7.1.-, 2.7.1.213, 2.7.1.48), encoded by 1579__SBML_DOT8SBML_DOT__peg_._123.
- UTP + Cytidine <=> UDP + CMP + H+ in the cytosol. UTP:cytidine 5'-phosphotransferase (EC 2.7.1.48), encoded by 1579__SBML_DOT8SBML_DOT__peg_._123.
- H2O + H+ + Deoxycytidine => NH3 + Deoxyuridine in the cytosol. Deoxycytidine aminohydrolase (EC 3.5.4.14, 3.5.4.5), encoded by 1579__SBML_DOT8SBML_DOT__peg_._1393.
- H2O + H+ + Cytidine => NH3 + Uridine in the cytosol. Cytidine aminohydrolase (EC 3.5.4.5), encoded by 1579__SBML_DOT8SBML_DOT__peg_._1393.
- Phosphate + Uridine <=> Uracil + Ribose 1-phosphate in the cytosol. Uridine:phosphate alpha-D-ribosyltransferase (EC 2.4.2.2, 2.4.2.3), encoded by 1579__SBML_DOT8SBML_DOT__peg_._637 or 1579__SBML_DOT8SBML_DOT__peg_._639 or 1579__SBML_DOT8SBML_DOT__peg_._640.
- Uracil + ribose-5-phosphate => H2O + Pseudouridine 5'-phosphate in the cytosol. uracil hydro-lyase (adding D-ribose 5-phosphate;pseudouridine-5'-phosphate-forming) (EC 3.2.-.-, 4.2.1.70), encoded by 1579__SBML_DOT8SBML_DOT__peg_._331 and 1579__SBML_DOT8SBML_DOT__peg_._483 and 1579__SBML_DOT8SBML_DOT__peg_._721.
- Uracil + PRPP => PPi + H+ + UMP in the cytosol. UMP:diphosphate phospho-alpha-D-ribosyltransferase (EC 2.4.2.9), encoded by (1579__SBML_DOT8SBML_DOT__peg_._109 or 1579__SBML_DOT8SBML_DOT__peg_._1345) and 1579__SBML_DOT8SBML_DOT__peg_._309.

Genes: 1579__SBML_DOT8SBML_DOT__peg_._486, 1579__SBML_DOT8SBML_DOT__peg_._1240, 1579__SBML_DOT8SBML_DOT__peg_._1343, 1579__SBML_DOT8SBML_DOT__peg_._1194, 1579__SBML_DOT8SBML_DOT__peg_._1342, 1579__SBML_DOT8SBML_DOT__peg_._1005, 1579__SBML_DOT8SBML_DOT__peg_._1347, 1579__SBML_DOT8SBML_DOT__peg_._123, 1579__SBML_DOT8SBML_DOT__peg_._473, 1579__SBML_DOT8SBML_DOT__peg_._305, 1579__SBML_DOT8SBML_DOT__peg_._331, 1579__SBML_DOT8SBML_DOT__peg_._483, 1579__SBML_DOT8SBML_DOT__peg_._721, 1579__SBML_DOT8SBML_DOT__peg_._109, 1579__SBML_DOT8SBML_DOT__peg_._1345, 1579__SBML_DOT8SBML_DOT__peg_._309, 1579__SBML_DOT8SBML_DOT__peg_._1171, 1579__SBML_DOT8SBML_DOT__peg_._1346, 1579__SBML_DOT8SBML_DOT__peg_._1348, 1579__SBML_DOT8SBML_DOT__peg_._720, 1579__SBML_DOT8SBML_DOT__peg_._1349, 1579__SBML_DOT8SBML_DOT__peg_._719, 1579__SBML_DOT8SBML_DOT__peg_._637, 1579__SBML_DOT8SBML_DOT__peg_._639, 1579__SBML_DOT8SBML_DOT__peg_._640, 1579__SBML_DOT8SBML_DOT__peg_._1400, 1579__SBML_DOT8SBML_DOT__peg_._1393, 1579__SBML_DOT8SBML_DOT__peg_._1546, 1579__SBML_DOT8SBML_DOT__peg_._1547, 1579__SBML_DOT8SBML_DOT__peg_._928, 1579__SBML_DOT8SBML_DOT__peg_._893, 1579__SBML_DOT8SBML_DOT__peg_._1775, 1579__SBML_DOT8SBML_DOT__peg_._1718, 1579__SBML_DOT8SBML_DOT__peg_._1945, 1579__SBML_DOT8SBML_DOT__peg_._222, 1579__SBML_DOT8SBML_DOT__peg_._425